One subsystem of Path2Models BMID000000140384, a genome-scale metabolic model of Mycobacterium africanum (strain GM041182): 23 reactions and 21 genes.
The model assigns no subsystems; reactions are grouped by the KEGG pathway of their KEGG reaction, so a group may be only a fragment of its pathway. Arrows are two-way because the pipeline did not curate directions.

1. Succinate-semialdehyde:NADP+ oxidoreductase, EC 1.2.1.16, 1.2.1.79
   2 H(+) + succinate(2-) + NADPH ⇌ 4-oxobutanoate + H2O + NADP(+)  (intracellular)
   Genes: MAF_02340 or MAF_17500 or MetaCyc_GJCK_234_MONOMER or MetaCyc_GJCK_1766_MONOMER

2. Succinate-semialdehyde:NAD+ oxidoreductase, EC 1.2.1.16, 1.2.1.24
   2 H(+) + NADH(2-) + succinate(2-) ⇌ 4-oxobutanoate + H2O + NAD(+)  (intracellular)
   Genes: MAF_02340 or MAF_17500

3. 3,4-dihydroxyphenylethyleneglycol:NAD+ oxidoreductase, EC 1.1.1.1
   3,4-dihydroxyphenylethyleneglycol + NAD(+) ⇌ H(+) + NADH(2-) + 3,4-dihydroxymandelaldehyde  (intracellular)
   Genes: MAF_07730 or MAF_18840 or MAF_30930 or MetaCyc_GJCK_3116_MONOMER or MetaCyc_GJCK_164_MONOMER or MetaCyc_GJCK_778_MONOMER or MetaCyc_GJCK_1573_MONOMER or MetaCyc_GJCK_1900_MONOMER

4. 4-[(1R)-2-Amino-1-hydroxyethyl]-1,2-benzenediol:oxygen oxidoreductase(deaminating)(flavin-containing), EC 1.4.3.4
   H(+) + H2O + dioxygen + noradrenaline ⇌ H(+) + NH4(+) + 3,4-dihydroxymandelaldehyde + hydrogen peroxide  (intracellular)
   Genes: MAF_31790 or MetaCyc_GJCK_3202_MONOMER

5. 4-[(1R)-1-Hydroxy-2-(methylamino)ethyl]-1,2-benzenediol:oxygen oxidoreductase(deaminating)(flavin-containing), EC 1.4.3.4
   H2O + R-adrenaline + dioxygen ⇌ 3,4-dihydroxymandelaldehyde + hydrogen peroxide + methylammonium  (intracellular)
   Genes: MAF_31790 or MetaCyc_GJCK_3202_MONOMER

6. 3,4-Dihydroxymandelaldehyde:NAD+ oxidoreductase, EC 1.2.1.3, 1.2.1.5
   H(+) + H(+) + NADH(2-) + 3,4-dihydroxymandelate ⇌ 3,4-dihydroxymandelaldehyde + H2O + NAD(+)  (intracellular)
   Genes: MetaCyc_GJCK_462_MONOMER or MetaCyc_GJCK_2884_MONOMER

7. 4-Hydroxyphenylethanol:NAD+ oxidoreductase, EC 1.1.1.1, 1.1.1.90
   H(+) + NADH(2-) + (4-hydroxyphenyl)acetaldehyde ⇌ 2-(4-hydroxyphenyl)ethanol + NAD(+)  (intracellular)
   Genes: MetaCyc_GJCK_3116_MONOMER or MetaCyc_GJCK_164_MONOMER or MetaCyc_GJCK_778_MONOMER or MetaCyc_GJCK_1573_MONOMER or MetaCyc_GJCK_1900_MONOMER

8. 3,4-Dihydroxyphenylacetaldehyde:NAD+ oxidoreductase, EC 1.2.1.29, 1.2.1.3, 1.2.1.5
   2 H(+) + NADH(2-) + (3,4-dihydroxyphenyl)acetate ⇌ 3,4-dihydroxyphenylacetaldehyde + H2O + NAD(+)  (intracellular)
   Genes: MetaCyc_GJCK_462_MONOMER or MetaCyc_GJCK_2884_MONOMER

9. 4-(2-Aminoethyl)-1,2-benzenediol:oxygen oxidoreductase(deaminating)(flavin-containing), EC 1.4.3.21, 1.4.3.4, 1.4.3.6, 1.4.9.2
   H2O + dopamine + dioxygen ⇌ 3,4-dihydroxyphenylacetaldehyde + NH4(+) + hydrogen peroxide  (intracellular)
   Genes: MAF_31790 or MetaCyc_GJCK_3202_MONOMER

10. L-Normetanephrine:oxygen oxidoreductase (deaminating) (copper-containing), EC 1.4.3.4
   H2O + dioxygen + L-Normetanephrine ⇌ NH4(+) + 3-methoxy-4-hydroxyphenylglycolaldehyde + hydrogen peroxide  (intracellular)
   Genes: MAF_31790 or MetaCyc_GJCK_3202_MONOMER

11. L-Metanephrine:oxygen oxidoreductase (deaminating) (flavin-containing), EC 1.4.3.4
   H(+) + H2O + dioxygen + Metanephrine ⇌ H(+) + 3-methoxy-4-hydroxyphenylglycolaldehyde + hydrogen peroxide + methylammonium  (intracellular)
   Genes: MAF_31790 or MetaCyc_GJCK_3202_MONOMER

12. 3-Methoxy-4-hydroxyphenylglycolaldehyde:NAD+ oxidoreductase, EC 1.2.1.3, 1.2.1.5
   2 H(+) + NADH(2-) + vanillylmandelate ⇌ 3-methoxy-4-hydroxyphenylglycolaldehyde + H2O + NAD(+)  (intracellular)
   Genes: MetaCyc_GJCK_462_MONOMER or MetaCyc_GJCK_2884_MONOMER

13. 3-Methoxytyramine:oxygen oxidoreductase (deaminating) (copper-containing), EC 1.4.3.4
   H2O + 3-methoxytyramine + dioxygen ⇌ NH4(+) + hydrogen peroxide + (4-hydroxy-3-methoxyphenyl)acetaldehyde  (intracellular)
   Genes: MAF_31790

14. Tyramine:oxygen oxidoreductase(deaminating)(flavin-containing), EC 1.4.3.21, 1.4.3.22, 1.4.3.4, 1.4.3.6, 1.4.9.2
   H2O + dioxygen + tyramine ⇌ NH4(+) + hydrogen peroxide + (4-hydroxyphenyl)acetaldehyde  (intracellular)
   Genes: MAF_31790

15. L-Tyrosine:oxygen oxidoreductase (deaminating), EC 1.4.3.2
   H(+) + H2O + dioxygen + L-tyrosine zwitterion ⇌ H(+) + NH4(+) + 3-(4-hydroxyphenyl)pyruvate + hydrogen peroxide  (intracellular)
   Genes: MAF_16120 or MAF_22430 or MAF_37870

16. L-tyrosine:2-oxoglutarate aminotransferase, EC 2.6.1.1, 2.6.1.5, 2.6.1.57, 2.6.1.9
   2-oxoglutarate + L-tyrosine zwitterion ⇌ 3-(4-hydroxyphenyl)pyruvate + L-glutamate  (intracellular)
   Genes: MAF_16120 or MAF_22430 or MAF_37870

17. L-tyrosine:pyruvate aminotransferase, EC 2.6.1.58
   pyruvate + L-tyrosine zwitterion ⇌ 3-(4-hydroxyphenyl)pyruvate + L-alanine zwitterion  (intracellular)
   Genes: MAF_16120 or MAF_22430 or MAF_37870

18. S-Adenosyl-L-methionine:catechol O-methyltransferase, EC 2.1.1.6
   2 H(+) + S-adenosyl-L-homocysteine + L-Normetanephrine ⇌ H(+) + S-adenosyl-L-methionine + noradrenaline  (intracellular)
   Genes: MAF_17210 or MetaCyc_GJCK_1736_MONOMER

19. S-Adenosyl-L-methionine:catechol O-methyltransferase, EC 2.1.1.6
   2 H(+) + S-adenosyl-L-homocysteine + Metanephrine ⇌ H(+) + S-adenosyl-L-methionine + R-adrenaline  (intracellular)
   Genes: MAF_17210 or MetaCyc_GJCK_1736_MONOMER

20. S-Adenosyl-L-methionine:catechol O-methyltransferase, EC 2.1.1.6
   2 H(+) + S-adenosyl-L-homocysteine + vanillylmandelate ⇌ H(+) + S-adenosyl-L-methionine + 3,4-dihydroxymandelate  (intracellular)
   Genes: MAF_17210 or MetaCyc_GJCK_1736_MONOMER

21. S-Adenosyl-L-methionine:catechol O-methyltransferase, EC 2.1.1.6
   H(+) + S-adenosyl-L-homocysteine + 3-methoxy-4-hydroxyphenylglycol ⇌ S-adenosyl-L-methionine + 3,4-dihydroxyphenylethyleneglycol  (intracellular)
   Genes: MAF_17210

22. S-Adenosyl-L-methionine:catechol O-methyltransferase, EC 2.1.1.6
   H(+) + S-adenosyl-L-homocysteine + homovanillate ⇌ S-adenosyl-L-methionine + (3,4-dihydroxyphenyl)acetate  (intracellular)
   Genes: MAF_17210 or MetaCyc_GJCK_1736_MONOMER

23. S-Adenosyl-L-methionine:catechol O-methyltransferase, EC 2.1.1.6
   H(+) + S-adenosyl-L-homocysteine + 3-methoxytyramine ⇌ S-adenosyl-L-methionine + dopamine  (intracellular)
   Genes: MAF_17210 or MetaCyc_GJCK_1736_MONOMER

Genes: MAF_02340, MAF_17500, MetaCyc_GJCK_234_MONOMER, MetaCyc_GJCK_1766_MONOMER, MAF_31790, MetaCyc_GJCK_3202_MONOMER, MAF_17210, MetaCyc_GJCK_1736_MONOMER, MAF_07730, MAF_18840, MAF_30930, MetaCyc_GJCK_3116_MONOMER, MetaCyc_GJCK_164_MONOMER, MetaCyc_GJCK_778_MONOMER, MetaCyc_GJCK_1573_MONOMER, MetaCyc_GJCK_1900_MONOMER, MAF_16120, MAF_22430, MAF_37870, MetaCyc_GJCK_462_MONOMER, MetaCyc_GJCK_2884_MONOMER

Subsystem: Tyrosine metabolism